One subsystem of KBase model GCF_001443605.1, a genome-scale metabolic model of Salinivirga cyanobacteriivorans: 20 reactions and 15 genes.
The model file names no subsystems; reactions are grouped by the subsystem or pathway that their identifiers have in BiGG, VMH, KEGG or MetaCyc, so a group may be only a fragment of its pathway.

1. 2-methylpropanoyl-CoA:enzyme N6-(dihydrolipoyl)lysine S-(2-methylpropanoyl)transferase, EC 2.3.1.168
   Dihydrolipoamide + Isobutyryl-CoA <-> CoA + S-(2-Methylpropionyl)-dihydrolipoamide  (cytosol)
   Genes: L21SP5_RS05955 and L21SP5_RS02590

2. rxn07431, EC 1.2.4.4
   Lipoamide + 2-Methyl-1-hydroxypropyl-TPP <-> TPP + S-(2-Methylpropionyl)-dihydrolipoamide  (cytosol)
   Genes: L21SP5_RS02540

3. rxn07434, EC 1.2.4.4
   TPP + H+ + 3MOP <-> CO2 + 2-Methyl-1-hydroxybutyl-TPP  (cytosol)
   Genes: L21SP5_RS02540

4. rxn07435, EC 1.2.4.4
   Lipoamide + 2-Methyl-1-hydroxybutyl-TPP <-> TPP + S-(2-Methylbutanoyl)-dihydrolipoamide-E  (cytosol)
   Genes: L21SP5_RS02540

5. rxn07433, EC 1.2.4.4
   Lipoamide + 3-Methyl-1-hydroxybutyl-TPP <-> TPP + S-(3-Methylbutanoyl)-dihydrolipoamide-E  (cytosol)
   Genes: L21SP5_RS02540

6. rxn07430, EC 1.2.4.4
   TPP + H+ + 3-Methyl-2-oxobutanoate <-> CO2 + 2-Methyl-1-hydroxypropyl-TPP  (cytosol)
   Genes: L21SP5_RS02540

7. rxn07432, EC 1.2.4.4
   TPP + H+ + 4MOP <-> CO2 + 3-Methyl-1-hydroxybutyl-TPP  (cytosol)
   Genes: L21SP5_RS02540

8. 3-methylbutanoyl-CoA:enzyme N6-(dihydrolipoyl)lysine S-(3-methylbutanoyl)transferase, EC 2.3.1.168
   Dihydrolipoamide + Isovaleryl-CoA <-> CoA + S-(3-Methylbutanoyl)-dihydrolipoamide-E  (cytosol)
   Genes: L21SP5_RS05955 and L21SP5_RS02590

9. (S)-2-methylbutanoyl-CoA:enzyme N6-(dihydrolipoyl)lysine S-(2-methylbutanoyl)transferase, EC 2.3.1.168
   Dihydrolipoamide + 2-Methylbutyryl-CoA <-> CoA + S-(2-Methylbutanoyl)-dihydrolipoamide-E  (cytosol)
   Genes: L21SP5_RS05955 and L21SP5_RS02590

10. (S)-3-Hydroxy-3-methylglutaryl-CoA hydro-lyase (trans-3-methylglutaconyl-CoA-forming), EC 4.2.1.18
   HMG-CoA <-> H2O + 3-Methylglutaconyl-CoA  (cytosol)
   Genes: L21SP5_RS04275

11. 3-Methylcrotonoyl-CoA:carbon-dioxide ligase (ADP-forming), EC 6.4.1.4
   ATP + H2CO3 + Dimethylacryloyl-CoA <-> ADP + Phosphate + H+ + 3-Methylglutaconyl-CoA  (cytosol)
   Genes: L21SP5_RS04280

12. L-Isoleucine:2-oxoglutarate aminotransferase, EC 2.6.1.42
   2-Oxoglutarate + L-Isoleucine <-> L-Glutamate + 3MOP  (cytosol)
   Genes: L21SP5_RS09370 and L21SP5_RS19360

13. L-Valine:2-oxoglutarate aminotransferase, EC 2.6.1.42, 2.6.1.6
   2-Oxoglutarate + L-Valine <-> L-Glutamate + 3-Methyl-2-oxobutanoate  (cytosol)
   Genes: L21SP5_RS09370 and L21SP5_RS19360

14. L-Leucine:2-oxoglutarate aminotransferase, EC 2.6.1.42, 2.6.1.6, 2.6.1.67
   2-Oxoglutarate + L-Leucine <-> L-Glutamate + 4MOP  (cytosol)
   Genes: L21SP5_RS09370 and L21SP5_RS19360

15. (S)-3-Hydroxyisobutyryl-CoA hydro-lyase, EC 4.2.1.17
   H2O + Methacrylyl-CoA <-> (S)-3-Hydroxyisobutyryl-CoA  (cytosol)
   Genes: L21SP5_RS16020 and L21SP5_RS12860 and L21SP5_RS12350

16. Methylmalonyl-CoA epimerase, EC 5.1.99.1
   L-methylmalonyl-CoA <-> D-methylmalonyl-CoA  (cytosol)
   Genes: L21SP5_RS19300

17. (R)-Methylmalonyl-CoA CoA-carbonylmutase, EC 5.4.99.2
   L-methylmalonyl-CoA <-> Succinyl-CoA  (cytosol)
   Genes: L21SP5_RS16735 and L21SP5_RS14190 and L21SP5_RS16730

18. acetyl-CoA:propanoyl-CoA 2-C-acetyltransferase, EC 2.3.1.16, 2.3.1.9
   Acetyl-CoA + Propionyl-CoA <-> CoA + 2-Methylacetoacetyl-CoA  (cytosol)
   Genes: L21SP5_RS16825

19. (2S,3S)-3-hydroxy-2-methylbutanoyl-CoA:NAD+ oxidoreductase, EC 1.1.1.178, 1.1.1.35
   NADH + H+ + 2-Methylacetoacetyl-CoA -> NAD + 2-methyl-3-hydroxy-butyryl-CoA  (cytosol)

20. (2S,3S)-3-Hydroxy-2-methylbutanoyl-CoA hydro-liase, EC 4.2.1.17
   2-methyl-3-hydroxy-butyryl-CoA <-> H2O + Tiglyl-CoA  (cytosol)
   Genes: L21SP5_RS12860 and L21SP5_RS16020 and L21SP5_RS12350

Subsystem: Valine, leucine and isoleucine degradation